akk_GCF_018847015.1 (Zhangjyfree/fast-mic-manuscript): NAD salvage pathway II (PNC IV cycle)
Organism: an organism or community that the file does not name
3 reactions and 3 genes.

1. NAD+ phosphohydrolase (rxn00076_c0), EC 3.6.1.23, 3.6.1.9
   H2O + NAD => 2 H+ + AMP + Nicotinamide ribonucleotide  (cytosol)
   Genes: NZ_CP072018_1_657 or NZ_CP072018_1_677
   KEGG R00103; MetaNetX MNXR101861

2. Nicotinamide-D-ribonucleotide amidohydrolase (rxn01669_c0), EC 3.5.1.42
   H2O + Nicotinamide ribonucleotide => NH3 + Nicotinate ribonucleotide  (cytosol)
   Genes: NZ_CP072018_1_1441
   KEGG R02322; MetaNetX MNXR101969

3. Deamino-NAD+ nucleotidohydrolase (rxn02154_c0), EC 3.6.1.23, 3.6.1.9
   H2O + Deamido-NAD => 2 H+ + AMP + Nicotinate ribonucleotide  (cytosol)
   Genes: NZ_CP072018_1_657 or NZ_CP072018_1_677
   KEGG R03004; MetaNetX MNXR97624